Glycerolipid metabolism in an organism or community that the file does not name
Subsystem of model_saz_final (SophiaSantos/DesignOptimizationMicrobialCommunities), a genome-scale metabolic model of an organism or community that the file does not name. It holds 8 reactions and 5 genes.

1. Acyl-[acyl-carrier protein] + Orthophosphate + 4 H2O <=> Acyl phosphate + Acyl-carrier protein + 2 CO2 + 12 H+ (R12240__cytop), EC 2.3.1.274
   Orthophosphate + 4 H2O + Acyl-[acyl-carrier protein] ⇌ Acyl phosphate + 2 CO2 + 12 H+ + Acyl-carrier protein  (cytoplasmic)
   Genes: WP_049751990
   KEGG R12240

2. Acyl phosphate + sn-Glycerol 3-phosphate <=> 1-Acyl-sn-glycerol 3-phosphate + Orthophosphate (R12241__cytop), EC 2.3.1.275
   Acyl phosphate + sn-Glycerol 3-phosphate ⇌ Orthophosphate + 1-Acyl-sn-glycerol 3-phosphate  (cytoplasmic)
   Genes: plsY
   KEGG R12241

3. 1-Acyl-sn-glycerol 3-phosphate + H2O <=> 1-Acylglycerol + Orthophosphate (R11527__cytop), EC 3.1.3.106, 3.1.3.2
   H2O + 1-Acyl-sn-glycerol 3-phosphate ⇌ 1-Acylglycerol + Orthophosphate  (cytoplasmic)
   KEGG R11527

4. 1-Acylglycerol + H2O => Glycerol + Hexadecanoic Acid + CO2 + H+ (R01351__cytop), EC 3.1.1.23
   1-Acylglycerol + H2O → CO2 + Hexadecanoic acid + Glycerol + H+  (cytoplasmic)
   Genes: SULAZ_0737
   KEGG R01351

5. Glycerol + NADP+ <=> D-Glyceraldehyde + NADPH + H+ (R01041__cytop), EC 1.1.1.2, 1.1.1.372, 1.1.1.72, 1.1.1.21
   NADP+ + Glycerol ⇌ D-Glyceraldehyde + NADPH + H+  (cytoplasmic)
   KEGG R01041

6. 2 H2O + Acyl-CoA + 1-Acyl-sn-glycerol 3-phosphate => CoA + 4 H+ + Phosphatidate (R02241__cytop), EC 2.3.1.51
   Acyl-CoA + 2 H2O + 1-Acyl-sn-glycerol 3-phosphate → Phosphatidate + CoA + 4 H+  (cytoplasmic)
   Genes: SULAZ_0296
   KEGG R02241

7. Phosphatidate + H2O => 1,2-Diacyl-sn-glycerol + Orthophosphate (R02239__cytop), EC 3.1.3.4, 3.1.3.81
   Phosphatidate + H2O → 1,2-Diacyl-sn-glycerol + Orthophosphate  (cytoplasmic)
   KEGG R02239

8. UTP + D-Glucose 1-phosphate => Diphosphate + UDP-glucose (R00289__cytop), EC 2.7.7.9, 2.7.7.64
   D-Glucose 1-phosphate + UTP → Diphosphate + UDP-glucose  (cytoplasmic)
   Genes: galU
   KEGG R00289